One subsystem of P2_E9 (Mvgnu/glyclact), a genome-scale metabolic model of an organism or community that the file does not name: 7 reactions and 3 genes.
The model file names no subsystems; reactions are grouped by the subsystem or pathway that their identifiers have in BiGG, VMH, KEGG or MetaCyc, so a group may be only a fragment of its pathway.

reaction | equation | compartment | EC | gene rule | PMID
4 hydroxyphenylacetate 3 monooxygenase FADH2 | 4 Hydroxyphenylacetic acid C8H8O3 + FADH2 + O2 => 3-4-Dihydroxyphenylacetate + FAD + H2O | cytosol | 1.14.14.9 | - | -
3 4 dihydroxyphenylacetate 2 3 dioxygenase | 3-4-Dihydroxyphenylacetate + O2 => 2-Hydroxy-5-carboxymethylmuconate-Semialdehyde + H+ | cytosol | 1.13.11.15 | - | -
4 carboxy 2 hydroxymuconate 6 semialdehyde dehydrogenase | 2-Hydroxy-5-carboxymethylmuconate-Semialdehyde + H2O + NAD+ => 5-Carboxymethyl-2-hydroxymuconate + 2 H+ + NADH | cytosol | 1.1.1.312, 1.2.1.60 | - | -
5 carboxymethyl 2 hydroxymuconate delta isomerase | 5-Carboxymethyl-2-hydroxymuconate => 5-Carboxy-2-oxohept-3-enedioate | cytosol | 5.3.3.10 | - | -
5 carboxy 2 oxohept 3 enedioate decarboxylation | 5-Carboxy-2-oxohept-3-enedioate + H+ => 2-Hydroxyhepta-2-4-dienedioate + CO2 | cytosol | - | OECLPOMC_00733 or OECLPOMC_02317 | -
2hh24dd hydratase | 2-Hydroxyhepta-2-4-dienedioate + H2O => 4-Hydroxy-2-ketopimelate | cytosol | - | - | -
4h2kpi Lyase | 4-Hydroxy-2-ketopimelate => Pyruvate + Succinic semialdehyde | cytosol | 4.1.2.52 | OECLPOMC_00993 | -

Subsystem: 4 hydroxyphenylacetate catabolism